Pathway: Homologous recombination - Burkholderia thailandensis USAMRU Malaysia #20
KEGG pathway bthm03440
Organism: Burkholderia thailandensis USAMRU Malaysia #20 (Prokaryotes > Bacteria > Betaproteobacteria > Burkholderia)
Derived from the reference map by orthology, which does not show that the pathway is active here.
Only part of this genome's gene assignments is listed here.
Class: Genetic Information Processing > Replication and repair

## Genes
  pnp (BTRA_2947): polyribonucleotide nucleotidyltransferase [K00962; EC 2.7.7.8]
  ruvC (BTRA_1149): crossover junction endodeoxyribonuclease RuvC [K01159; EC 3.1.21.10]
  dnaB (BTRA_2142): replicative DNA helicase [K02314; EC 5.6.2.3]
  dnaG (BTRA_5676): DNA primase [K02316; EC 2.7.7.101]
  polA (BTRA_5662): DNA polymerase I family protein [K02335; EC 2.7.7.7]
  dnaE (BTRA_3021): DNA polymerase III, alpha subunit [K02337; EC 2.7.7.7]
  dnaN (BTRA_468): DNA polymerase III, beta subunit [K02338; EC 2.7.7.7]
  BTRA_3193: DNA polymerase III chi subunit, HolC family protein [K02339; EC 2.7.7.7]
  holA (BTRA_1114): DNA polymerase III, delta subunit [K02340; EC 2.7.7.7]
  holB (BTRA_2116): DNA polymerase III, delta' subunit [K02341; EC 2.7.7.7]
  BTRA_1498: exonuclease, DNA polymerase III, epsilon subunit family domain protein [K02342; EC 2.7.7.7]
  dnaQ (BTRA_2797): DNA polymerase III, epsilon subunit [K02342; EC 2.7.7.7]
  dnaX (BTRA_2177): DNA polymerase III, subunit gamma and tau [K02343; EC 2.7.7.7]
  BTRA_2139: putative primosomal replication protein n [K02686]
  ssb (BTRA_79): single-stranded DNA-binding protein [K03111]
  topB (BTRA_645): DNA topoisomerase III family protein [K03169; EC 5.6.2.1]
  ruvA (BTRA_1148): Holliday junction DNA helicase RuvA [K03550]
  ruvB (BTRA_1147): Holliday junction DNA helicase RuvB [K03551; EC 5.6.2.4]
  recA (BTRA_3373): protein RecA [K03553]
  BTRA_3372: recX family protein [K03565]
  recD (BTRA_2860): exodeoxyribonuclease V, alpha subunit [K03581; EC 3.1.11.5]
  recB (BTRA_2861): exodeoxyribonuclease V, beta subunit [K03582; EC 3.1.11.5]
  recO (BTRA_1649): DNA repair protein RecO [K03584]
  recN (BTRA_1200): DNA repair protein RecN [K03631]
  recQ (BTRA_810): ATP-dependent DNA helicase RecQ [K03654; EC 5.6.2.4]
  recG (BTRA_1180): ATP-dependent DNA helicase RecG [K03655; EC 5.6.2.4]
  BTRA_2581: uvrD\/REP helicase N-terminal domain protein [K03657; EC 5.6.2.4]
  priA (BTRA_584): primosomal protein N' [K04066; EC 5.6.2.4]
  recR (BTRA_2179): recombination protein RecR [K06187]
  recJ (BTRA_1810): single-stranded-DNA-specific exonuclease RecJ [K07462; EC 3.1.-.-]
